# Cardiolipin Biosynthesis CL(15:0/i-15:0/i-17:0/i-19:0) (SMP0663560)

Organism: Rattus norvegicus
Category: Metabolite Pathway / Metabolic
Propagated by homology from SMP0223047

## Summary
Cardiolipin (CL) is an important component of the inner mitochondrial membrane where it constitutes about 20% of the total lipid composition. It is essential for the optimal function of numerous enzymes that are involved in mitochondrial energy metabolism (Wikipedia). Cardiolipin biosynthesis occurs mainly in the mitochondria, but there also exists an alternative synthesis route for CDP-diacylglycerol that takes place in the endoplasmic reticulum. This second route may supplement this pathway. All membrane-localized enzymes are coloured dark green in the image. First, dihydroxyacetone phosphate (or glycerone phosphate) from glycolysis is used by the cytosolic enzyme glycerol-3-phosphate dehydrogenase [NAD(+)] to synthesize sn-glycerol 3-phosphate. Second, the mitochondrial outer membrane enzyme glycerol-3-phosphate acyltransferase esterifies an acyl-group to the sn-1 position of sn-glycerol 3-phosphate to form 1-acyl-sn-glycerol 3-phosphate (lysophosphatidic acid or LPA). Third, the enzyme 1-acyl-sn-glycerol-3-phosphate acyltransferase converts LPA into phosphatidic acid (PA or 1,2-diacyl-sn-glycerol 3-phosphate) by esterifying an acyl-group to the sn-2 position of the glycerol backbone. PA is then transferred to the inner mitochondrial membrane to continue cardiolipin synthesis. Fourth, magnesium-dependent phosphatidate cytidylyltransferase catalyzes the conversion of PA into CDP-diacylglycerol. Fifth, CDP-diacylglycerol--glycerol-3-phosphate 3-phosphatidyltransferase synthesizes phosphatidylglycerophosphate (PGP). Sixth, phosphatidylglycerophosphatase and protein-tyrosine phosphatase dephosphorylates PGP to form phosphatidylglycerol (PG). Last, cardiolipin synthase catalyzes the synthesis of cardiolipin by transferring a phosphatidyl group from a second CDP-diacylglycerol to PG. It requires a divalent metal cation cofactor.

## References
PMID 15057822, PMID 22673903, PMID 15489334, PMID 15632090